One subsystem of P3_A9 (Mvgnu/glyclact), a genome-scale metabolic model of an organism or community that the file does not name: 156 reactions and 5 genes.
The model file names no subsystems; reactions are grouped by the subsystem or pathway that their identifiers have in BiGG, VMH, KEGG or MetaCyc, so a group may be only a fragment of its pathway.

- 2',3'-Cyclic AMP [extracellular space] <=> 2',3'-Cyclic AMP [periplasm]. 23cAMP transport via diffusion (extracellular to periplasm), no gene assigned.
- 2',3'-Cyclic CMP [extracellular space] <=> 2',3'-Cyclic CMP [periplasm]. 23cCMP transport via diffusion (extracellular to periplasm), no gene assigned.
- 2',3'-Cyclic GMP [extracellular space] <=> 2',3'-Cyclic GMP [periplasm]. 23cGMP transport via diffusion (extracellular to periplasm), no gene assigned.
- 2',3'-Cyclic UMP [extracellular space] <=> 2',3'-Cyclic UMP [periplasm]. 23cUMP transport via diffusion (extracellular to periplasm), no gene assigned.
- Meso-2,6-Diaminoheptanedioate [extracellular space] <=> Meso-2,6-Diaminoheptanedioate [periplasm]. Meso-2,6-Diaminoheptanedioate transport via diffusion (extracellular to periplasm), no gene assigned.
- 3,4-Dihydroxyphenylacetaldehyde [extracellular space] <=> 3,4-Dihydroxyphenylacetaldehyde [periplasm]. Dihydroxyphenylacetaldehyde transport via diffusion (extracellular to periplasm), no gene assigned.
- L-alanine-D-glutamate-meso-2,6-diaminoheptanedioate [extracellular space] <=> L-alanine-D-glutamate-meso-2,6-diaminoheptanedioate [periplasm]. LalaDgluMdap (tripeptide) transport via diffusion (extracellular to periplasm), no gene assigned.
- 4-Hydroxy-benzyl alcohol [extracellular space] <=> 4-Hydroxy-benzyl alcohol [periplasm]. 4-hydroxy-benzyl alcohol transport via diffusion (extracellular to periplasm), encoded by IEIDKBMP_06211.
- 4-Hydroxyphenylacetaldehyde [extracellular space] <=> 4-Hydroxyphenylacetaldehyde [periplasm]. 4-hydroxyphenylacetaldehyde transport via diffusion (extracellular to periplasm), no gene assigned.
- 4 Hydroxyphenylacetic acid C8H8O3 [extracellular space] <=> 4 Hydroxyphenylacetic acid C8H8O3 [periplasm]. 4 hydroxyphenylacetate transport via diffusion extracellular to periplasm, no gene assigned.
- N-Acetyl-D-galactosamine 1-phosphate [extracellular space] <=> N-Acetyl-D-galactosamine 1-phosphate [periplasm]. N-acetyl-D-galactosamine 1-phosphate transport via diffusion (extracellular to periplasm), no gene assigned.
- N-Acetyl-D-mannosamine [extracellular space] <=> N-Acetyl-D-mannosamine [periplasm]. N-acetyl-D-mannosamine transport via diffusion (extracellular to periplasm), no gene assigned.
- O-Acetyl-L-serine [extracellular space] <=> O-Acetyl-L-serine [periplasm]. O-Acetyl-L-serine transport via diffusion (extracellular to periplasm), no gene assigned.
- Acetate [extracellular space] <=> Acetate [periplasm]. Acetate transport via diffusion (extracellular to periplasm), encoded by IEIDKBMP_06211.
- Adenine [extracellular space] <=> Adenine [periplasm]. Adenine transport via diffusion (extracellular to periplasm), no gene assigned.
- 2-Aminoethylphosphonate [extracellular space] <=> 2-Aminoethylphosphonate [periplasm]. AEP transport via diffusion extracellular to periplasm, no gene assigned.
- D-Alanyl-D-alanine [extracellular space] <=> D-Alanyl-D-alanine [periplasm]. D-alanyl-D-alanine (DalaDala) transport via diffusion (extracellular to periplasm), no gene assigned.
- L-Alanine [extracellular space] <=> L-Alanine [periplasm]. L-alanine transport via diffusion (extracellular to periplasm), no gene assigned.
- D-Allose [extracellular space] <=> D-Allose [periplasm]. Allose transport via diffusion (extracellular to periplasm), no gene assigned.
- AMP [extracellular space] <=> AMP [periplasm]. AMP transport via diffusion (extracellular to periplasm), no gene assigned.
- N-Acetyl-D-glucosamine(anhydrous)N-Acetylmuramic acid [extracellular space] <=> N-Acetyl-D-glucosamine(anhydrous)N-Acetylmuramic acid [periplasm]. GlcNAc-anhMurNAc transport via diffusion (extracellular to periplasm), no gene assigned.
- Arbutin [extracellular space] => Arbutin [periplasm]. Arbutin transport via diffusion (extracellular to periplasm), no gene assigned.
- L-Ascorbate [extracellular space] <=> L-Ascorbate [periplasm]. L-ascorbate transport via diffusion (extracellular to periplasm), no gene assigned.
- L-Asparagine [extracellular space] <=> L-Asparagine [periplasm]. L-asparagine transport via diffusion (extracellular to periplasm), no gene assigned.
- Arsenite [extracellular space] <=> Arsenite [periplasm]. Arsenite transport via diffusion (extracellular to periplasm), no gene assigned.
- Beta-Alanine [extracellular space] <=> Beta-Alanine [periplasm]. Beta-alanine transport via diffusion (extracellular to periplasm), no gene assigned.
- Butanesulfonate [extracellular space] <=> Butanesulfonate [periplasm]. Butanesulfonate transport via diffusion (extracellular to periplasm), encoded by IEIDKBMP_06211.
- Butyrate (n-C4:0) [extracellular space] <=> Butyrate (n-C4:0) [periplasm]. Butyrate transport via diffusion (extracellular to periplasm), encoded by IEIDKBMP_06211.
- Calcium [extracellular space] <=> Calcium [periplasm]. Calcium (Ca+2) transport via diffusion (extracellular to periplasm) (EC 3.6.3.8), encoded by IEIDKBMP_03833 or IEIDKBMP_06211.
- Cadmium [extracellular space] <=> Cadmium [periplasm]. Cadmium (Cd+2) transport via diffusion (extracellular to periplasm), encoded by IEIDKBMP_06211.
- Cys Gly [extracellular space] <=> Cys Gly [periplasm]. L-Cysteinylglycine transport via diffusion (extracellular to periplasm), no gene assigned.
- N,N'-diacetylchitobiose [extracellular space] <=> N,N'-diacetylchitobiose [periplasm]. Chitobiose transport via diffusion (extracellular to periplasm), no gene assigned.
- Chloride [extracellular space] <=> Chloride [periplasm]. Chloride (Cl-1) transport via diffusion (extracellular to periplasm), encoded by IEIDKBMP_06211.
- CMP [extracellular space] <=> CMP [periplasm]. CMP transport via diffusion (extracellular to periplasm), no gene assigned.
- Chloramphenicol [extracellular space] <=> Chloramphenicol [periplasm]. Chloramphenicol transport via diffusion (extracellular to periplasm), no gene assigned.
- CO2 [extracellular space] <=> CO2 [periplasm]. CO2 transport via diffusion (extracellular to periplasm), encoded by IEIDKBMP_06211 (can also be spontaneous).
- Co2+ [extracellular space] <=> Co2+ [periplasm]. Cobalt (Co+2) transport via diffusion (extracellular to periplasm), encoded by IEIDKBMP_06211.
- Cytosine [extracellular space] <=> Cytosine [periplasm]. Cytosine transport via diffusion (extracellular to periplasm), no gene assigned.
- Copper [extracellular space] <=> Copper [periplasm]. Copper (Cu+2) transport via diffusion (extracellular to periplasm), encoded by IEIDKBMP_06211.
- Cu+ [extracellular space] <=> Cu+ [periplasm]. Copper (Cu+1) transport via diffusion (extracellular to periplasm), encoded by IEIDKBMP_06211.
- Hydrogen cyanide [extracellular space] <=> Hydrogen cyanide [periplasm]. Cyanide transport via diffusion (extracellular to periplasm), no gene assigned.
- DAMP [extracellular space] <=> DAMP [periplasm]. DAMP transport via diffusion (extracellular to periplasm), no gene assigned.
- 1,5-Diaminopentane [extracellular space] <=> 1,5-Diaminopentane [periplasm]. 1,5-Diaminopentane transport via diffusion (extracellular to periplasm), no gene assigned.
- Decanoate (n-C10:0) [extracellular space] <=> Decanoate (n-C10:0) [periplasm]. Decanoate transport via diffusion (extracellular to periplasm), no gene assigned.
- DCMP [extracellular space] <=> DCMP [periplasm]. DCMP transport via diffusion (extracellular to periplasm), no gene assigned.
- 2-Dehydro-3-deoxy-D-gluconate [extracellular space] <=> 2-Dehydro-3-deoxy-D-gluconate [periplasm]. 2-dehydro-3-deoxy-D-gluconate transport via diffusion (extracellular to periplasm), no gene assigned.
- DGMP [extracellular space] <=> DGMP [periplasm]. DGMP transport via diffusion (extracellular to periplasm), no gene assigned.
- Deoxyguanosine [extracellular space] <=> Deoxyguanosine [periplasm]. Deoxyguanosine transport via diffusion (extracellular to periplasm), no gene assigned.
- DIMP C10H12N4O7P [extracellular space] <=> DIMP C10H12N4O7P [periplasm]. DIMP transport via diffusion (extracellular to periplasm), no gene assigned.
- Dopamine [extracellular space] <=> Dopamine [periplasm]. Dopamine transport via diffusion (extracellular to periplasm), no gene assigned.
- D-Serine [extracellular space] <=> D-Serine [periplasm]. D-serine transport via diffusion (extracellular to periplasm), no gene assigned.
- DTMP [extracellular space] <=> DTMP [periplasm]. DTMP transport via diffusion (extracellular to periplasm), no gene assigned.
- DUMP [extracellular space] <=> DUMP [periplasm]. DUMP transport via diffusion (extracellular to periplasm), no gene assigned.
- Ethanesulfonate [extracellular space] <=> Ethanesulfonate [periplasm]. Ethanesulfonate transport via diffusion (extracellular to periplasm), encoded by IEIDKBMP_06211.
- Ethanol [extracellular space] <=> Ethanol [periplasm]. Ethanol transport via diffusion (extracellular to periplasm), encoded by IEIDKBMP_06211.
- Fe2+ [extracellular space] <=> Fe2+ [periplasm]. Iron (II) transport via diffusion (extracellular to periplasm), encoded by IEIDKBMP_03321 or IEIDKBMP_06211.
- Iron (Fe3+) [extracellular space] <=> Iron (Fe3+) [periplasm]. Iron (III) transport via diffusion (extracellular to periplasm), encoded by IEIDKBMP_06211.
- Formate [extracellular space] <=> Formate [periplasm]. Formate transport via diffusion (extracellular to periplasm), encoded by IEIDKBMP_06211.
- D-Fructose [extracellular space] <=> D-Fructose [periplasm]. D-fructose transport via diffusion (extracellular to periplasm), no gene assigned.
- Sn-Glycero-3-phosphocholine [extracellular space] <=> Sn-Glycero-3-phosphocholine [periplasm]. Glycero-3-phosphocholine transport via diffusion (extracellular to periplasm), no gene assigned.
- Sn-Glycero-3-phosphoethanolamine [extracellular space] <=> Sn-Glycero-3-phosphoethanolamine [periplasm]. Glycero-3-phosphoethanolamine transport via diffusion (extracellular to periplasm), no gene assigned.
- Sn-Glycero-3-phospho-1-inositol [extracellular space] <=> Sn-Glycero-3-phospho-1-inositol [periplasm]. Glycero-3-phospho-1-inositol transport via diffusion (extracellular to periplasm), no gene assigned.
- Glycerophosphoserine [extracellular space] <=> Glycerophosphoserine [periplasm]. Glycerophosphserine transport via diffusion (extracellular to periplasm), no gene assigned.
- Alpha-D-Galactose 1-phosphate [extracellular space] <=> Alpha-D-Galactose 1-phosphate [periplasm]. D-galactose 1-phosphate transport via diffusion (extracellular to periplasm), no gene assigned.
- L-Galactonate [extracellular space] <=> L-Galactonate [periplasm]. L-galactonate transport via diffusion (extracellular to periplasm), no gene assigned.
- Galactitol [extracellular space] <=> Galactitol [periplasm]. Galactitol transport via diffusion (extracellular to periplasm), no gene assigned.
- D-Galacturonate [extracellular space] <=> D-Galacturonate [periplasm]. D-galacturonate transport via diffusion (extracellular to periplasm), encoded by IEIDKBMP_06211.
- D-Glucosamine [extracellular space] <=> D-Glucosamine [periplasm]. D-glucosamine transport via diffusion (extracellular to periplasm), no gene assigned.
- D-Glucuronate [extracellular space] <=> D-Glucuronate [periplasm]. D-glucuronat transport via diffusion (extracellular to periplasm), encoded by IEIDKBMP_06211.
- L-Glutamine [extracellular space] <=> L-Glutamine [periplasm]. L-glutamine transport via diffusion (extracellular to periplasm), no gene assigned.
- Glycine betaine [extracellular space] <=> Glycine betaine [periplasm]. Glycine betaine transport via diffusion (extracellular to periplasm), no gene assigned.
- Glycerol 2-phosphate [extracellular space] <=> Glycerol 2-phosphate [periplasm]. Glycerol-2-phosphate transport via diffusion (extracellular to periplasm), no gene assigned.
- Glycerol 3-phosphate [extracellular space] <=> Glycerol 3-phosphate [periplasm]. Glycerol-3-phosphate transport via diffusion (extracellular to periplasm), no gene assigned.
- Glycerol [extracellular space] <=> Glycerol [periplasm]. Glycerol transport via diffusion (extracellular to periplasm), encoded by IEIDKBMP_06211.
- Glycine [extracellular space] <=> Glycine [periplasm]. Glycine transport via diffusion (extracellular to periplasm), no gene assigned.
- GMP [extracellular space] <=> GMP [periplasm]. GMP transport via diffusion (extracellular to periplasm), no gene assigned.
- Guanosine [extracellular space] <=> Guanosine [periplasm]. Guanosine transport via diffusion (extracellular to periplasm), no gene assigned.
- H2O [extracellular space] <=> H2O [periplasm]. H2O transport via diffusion (extracellular to periplasm), encoded by IEIDKBMP_06211 (can also be spontaneous).
- Hydrogen [extracellular space] <=> Hydrogen [periplasm]. Hydrogen transport via diffusion (extracellular to periplasm), encoded by IEIDKBMP_06211.
- 3-hydroxycinnamic acid [extracellular space] <=> 3-hydroxycinnamic acid [periplasm]. 3-hydroxycinnamic acid transport via diffusion (extracellular to periplasm), no gene assigned.
- L-Histidine [extracellular space] <=> L-Histidine [periplasm]. L-histidine transport via diffusion (extracellular to periplasm), no gene assigned.
- 3-(3-hydroxy-phenyl)propionate [extracellular space] <=> 3-(3-hydroxy-phenyl)propionate [periplasm]. 3-(3-hydroxyphenyl)propionate transport via diffusion (extracellular to periplasm), no gene assigned.
- Hexanoate (n-C6:0) [extracellular space] <=> Hexanoate (n-C6:0) [periplasm]. Hexanoate transport via diffusion (extracellular to periplasm), no gene assigned.
- Hypoxanthine [extracellular space] <=> Hypoxanthine [periplasm]. Hypoxanthine transport via diffusion (extracellular to periplasm), encoded by IEIDKBMP_06211.
- H+ [extracellular space] <=> H+ [periplasm]. Proton transport via diffusion (extracellular to periplasm), encoded by IEIDKBMP_06211.
- L-Isoleucine [extracellular space] <=> L-Isoleucine [periplasm]. L-isoleucine transport via diffusion (extracellular to periplasm), encoded by IEIDKBMP_06211.
- IMP [extracellular space] <=> IMP [periplasm]. IMP transport via diffusion (extracellular to periplasm), no gene assigned.
- Isethionic acid [extracellular space] <=> Isethionic acid [periplasm]. Isethionate transport via diffusion (extracellular to periplasm), encoded by IEIDKBMP_06211.
- Potassium [extracellular space] <=> Potassium [periplasm]. Potassium transport via diffusion (extracellular to periplasm), encoded by IEIDKBMP_06211.
- L-alanine-L-glutamate [extracellular space] <=> L-alanine-L-glutamate [periplasm]. L-alanyl-L-glutamate transport via diffusion (extracellular to periplasm), no gene assigned.
- L-Leucine [extracellular space] <=> L-Leucine [periplasm]. L-leucine transport via diffusion (extracellular to periplasm), encoded by IEIDKBMP_06211.
- L-Lysine [extracellular space] <=> L-Lysine [periplasm]. L-lysine transport via diffusion (extracellular to periplasm), encoded by IEIDKBMP_06211.
- D-Malate [extracellular space] <=> D-Malate [periplasm]. D-Malate transport via diffusion (extracellular to periplasm), no gene assigned.
- 2(alpha-D-Mannosyl)-D-glycerate [extracellular space] <=> 2(alpha-D-Mannosyl)-D-glycerate [periplasm]. 2-O-alpha-mannosyl-D-glycerate transport via diffusion (extracellular to periplasm), no gene assigned.
- D-Mannose [extracellular space] <=> D-Mannose [periplasm]. D-mannose transport via diffusion (extracellular to periplasm), no gene assigned.
- Methanol [extracellular space] <=> Methanol [periplasm]. Methanol transport via diffusion (extracellular to periplasm), encoded by IEIDKBMP_06211 (can also be spontaneous).
- D-Methionine [extracellular space] <=> D-Methionine [periplasm]. D-methionine transport via diffusion (extracellular to periplasm), no gene assigned.
- Magnesium [extracellular space] <=> Magnesium [periplasm]. Magnesium (Mg+2) transport via diffusion (extracellular to periplasm), encoded by IEIDKBMP_02082 or IEIDKBMP_06211.
- D-Mannitol [extracellular space] <=> D-Mannitol [periplasm]. Mannitol transport via diffusion (extracellular to periplasm), no gene assigned.
- Manganese [extracellular space] <=> Manganese [periplasm]. Manganese (Mn+2) transport via diffusion (extracellular to periplasm), encoded by IEIDKBMP_06211.
- Molybdate [extracellular space] <=> Molybdate [periplasm]. Molybdate transport via diffusion (extracellular to periplasm), encoded by IEIDKBMP_06211.
- Methanesulfonate [extracellular space] <=> Methanesulfonate [periplasm]. Methanesulfonate transport via diffusion (extracellular to periplasm), encoded by IEIDKBMP_06211.
- Sodium [extracellular space] <=> Sodium [periplasm]. Sodium transport via diffusion (extracellular to periplasm), encoded by IEIDKBMP_06211.
- Ammonium [extracellular space] <=> Ammonium [periplasm]. Ammonia transport via diffusion (extracellular to periplasm), encoded by IEIDKBMP_06211 (can also be spontaneous).
- Nickel [extracellular space] <=> Nickel [periplasm]. Nickel transport via diffusion (extracellular to periplasm), encoded by IEIDKBMP_06211.
- Nitrite [extracellular space] <=> Nitrite [periplasm]. Nitrite transport via diffusion (extracellular to periplasm), encoded by IEIDKBMP_06211.
- Nitrate [extracellular space] <=> Nitrate [periplasm]. Nitrate transport via diffusion (extracellular to periplasm), encoded by IEIDKBMP_06211.
- O2 [extracellular space] <=> O2 [periplasm]. Oxygen transport via diffusion (extracellular to periplasm), spontaneous (no gene).
- Oxaloacetate [extracellular space] <=> Oxaloacetate [periplasm]. Oxaloacetate transport via diffusion extracellular to periplasm (EC 5.3.2.2), no gene assigned.
- Octanoate (n-C8:0) [extracellular space] <=> Octanoate (n-C8:0) [periplasm]. Octanoate transport via diffusion (extracellular to periplasm), no gene assigned.
- Ornithine [extracellular space] <=> Ornithine [periplasm]. Ornithine transport via diffusion (extracellular to periplasm), no gene assigned.
- Orotate [extracellular space] <=> Orotate [periplasm]. Orotate transport via diffusion (extracellular to periplasm), no gene assigned.
- Phenethylamine [extracellular space] <=> Phenethylamine [periplasm]. Phenethylamine transport via diffusion (extracellular to periplasm), no gene assigned.
- L-Phenylalanine [extracellular space] <=> L-Phenylalanine [periplasm]. L-phenylalanine transport via diffusion (extracellular to periplasm), no gene assigned.
- Phosphate [extracellular space] <=> Phosphate [periplasm]. Phosphate transport via diffusion (extracellular to periplasm), encoded by IEIDKBMP_06211.
- Propionate (n-C3:0) [extracellular space] <=> Propionate (n-C3:0) [periplasm]. Propionate transport via diffusion, encoded by IEIDKBMP_06211.
- Phosphonate [extracellular space] <=> Phosphonate [periplasm]. Phosphonate transport via diffusion (extracellular to periplasm), no gene assigned.
- L-Prolinylglycine [extracellular space] <=> L-Prolinylglycine [periplasm]. L-Prolinylglycine transport via diffusion (extracellular to periplasm), no gene assigned.
- L-Proline [extracellular space] <=> L-Proline [periplasm]. L-proline transport via diffusion (extracellular to periplasm), no gene assigned.
- O-Phospho-L-serine [extracellular space] <=> O-Phospho-L-serine [periplasm]. Phospho-L-serine transport via diffusion (extracellular to periplasm), no gene assigned.
- Putrescine [extracellular space] <=> Putrescine [periplasm]. Putrescine transport via diffusion (extracellular to periplasm), no gene assigned.
- Pyruvate [extracellular space] <=> Pyruvate [periplasm]. Pyruvate transport via diffusion (extracellular to periplasm), encoded by IEIDKBMP_06211.
- Alpha-D-Ribose 5-phosphate [extracellular space] <=> Alpha-D-Ribose 5-phosphate [periplasm]. Ribose 5-phosphate transport via diffusion (extracellular to periplasm), no gene assigned.
- Raffinose [extracellular space] <=> Raffinose [periplasm]. Raffinose transport transport via diffusion extracellular to periplasm, no gene assigned.
- Salmochelin-SX [extracellular space] <=> Salmochelin-SX [periplasm]. Salmochelin SX via diffusion extracellular to periplasm, no gene assigned.
- D-Sorbitol [extracellular space] <=> D-Sorbitol [periplasm]. D-sorbitol transport via diffusion (extracellular to periplasm), no gene assigned.
- Selenate [extracellular space] <=> Selenate [periplasm]. Selenate transport via diffusion (extracellular to periplasm), no gene assigned.
- Shikimate [extracellular space] <=> Shikimate [periplasm]. Shikimate transport via diffusion (extracellular to periplasm), no gene assigned.
- Selenite [extracellular space] <=> Selenite [periplasm]. Selenite transport via diffusion (extracellular to periplasm), no gene assigned.
- Sulfite [extracellular space] <=> Sulfite [periplasm]. Sulfite transport via diffusion (extracellular to periplasm), encoded by IEIDKBMP_06211.
- Sulfate [extracellular space] <=> Sulfate [periplasm]. Sulfate transport via diffusion (extracellular to periplasm), encoded by IEIDKBMP_06211.
- Succinate [extracellular space] <=> Succinate [periplasm]. Succinate transport via diffusion (extracellular to periplasm), no gene assigned.
- Sucrose [extracellular space] <=> Sucrose [periplasm]. Sucrose transport transport via diffusion (extracellular to periplasm), no gene assigned.
- Sucrose [periplasm] => Sucrose [cytosol]. Sucrose transport via permease, encoded by IEIDKBMP_02387.
- Sulfoacetate [extracellular space] <=> Sulfoacetate [periplasm]. Sulfoaceate transport via diffusion (extracellular to periplasm), encoded by IEIDKBMP_06211.
- Taurine [extracellular space] <=> Taurine [periplasm]. Taurine transport via diffusion (extracellular to periplasm), encoded by IEIDKBMP_06211.
- Thiocyanate [extracellular space] <=> Thiocyanate [periplasm]. Thiocyanate transport via diffusion (extracellular to periplasm), no gene assigned.
- Thiamin [extracellular space] <=> Thiamin [periplasm]. Thiamine transport via diffusion (extracellular to periplasm), no gene assigned.
- L-Threonine O-3-phosphate [extracellular space] <=> L-Threonine O-3-phosphate [periplasm]. Phospho-L-threonine transport via diffusion (extracellular to periplasm), no gene assigned.
- Trehalose [extracellular space] <=> Trehalose [periplasm]. Trehalose transport via diffusion (extracellular to periplasm), no gene assigned.
- L-Tryptophan [extracellular space] <=> L-Tryptophan [periplasm]. L-tryptophan transport via diffusion (extracellular to periplasm), no gene assigned.
- Thiosulfate [extracellular space] <=> Thiosulfate [periplasm]. Thiosulfate transport via diffusion (extracellular to periplasm), encoded by IEIDKBMP_06211.
- Tetracycline [extracellular space] <=> Tetracycline [periplasm]. Tetracycline transport via diffusion (extracellular to periplasm), no gene assigned.
- Tyramine [extracellular space] <=> Tyramine [periplasm]. Tyramine transport via diffusion (extracellular to periplasm), no gene assigned.
- L-Tyrosine [extracellular space] <=> L-Tyrosine [periplasm]. L-tyrosine transport via diffusion (extracellular to periplasm), no gene assigned.
- UDP-N-acetyl-D-glucosamine [extracellular space] <=> UDP-N-acetyl-D-glucosamine [periplasm]. UDP-N-acetyl-D-glucosamine transport via diffusion (extracellular to periplasm), no gene assigned.
- UDP-N-acetyl-D-galactosamine [extracellular space] <=> UDP-N-acetyl-D-galactosamine [periplasm]. UDP-N-acetyl-D-galactosamine transport via diffusion (extracellular to periplasm), no gene assigned.
- UDPgalactose [extracellular space] <=> UDPgalactose [periplasm]. UDPgalactose transport via diffusion (extracellular to periplasm), no gene assigned.
- UDP-D-glucuronate [extracellular space] <=> UDP-D-glucuronate [periplasm]. UDP-D-glucuronate transport via diffusion (extracellular to periplasm), no gene assigned.
- UDPglucose [extracellular space] <=> UDPglucose [periplasm]. UDPglucose transport via diffusion (extracellular to periplasm), no gene assigned.
- UMP [extracellular space] <=> UMP [periplasm]. UMP transport via diffusion (extracellular to periplasm), no gene assigned.
- Urea [extracellular space] <=> Urea [periplasm]. Urea transport via diffusion (extracellular to periplasm), no gene assigned.
- L-Valine [extracellular space] <=> L-Valine [periplasm]. L-valine transport via diffusion (extracellular to periplasm), encoded by IEIDKBMP_06211.
- Xanthosine 5'-phosphate [extracellular space] <=> Xanthosine 5'-phosphate [periplasm]. XMP transport via diffusion (extracellular to periplasm), no gene assigned.
- Xanthosine [extracellular space] <=> Xanthosine [periplasm]. Xanthosine transport via diffusion (extracellular to periplasm), no gene assigned.
- Zinc [extracellular space] <=> Zinc [periplasm]. Zinc (Zn+2) transport via diffusion (extracellular to periplasm), encoded by IEIDKBMP_06211.

Genes: IEIDKBMP_06211, IEIDKBMP_03833, IEIDKBMP_03321, IEIDKBMP_02082, IEIDKBMP_02387

Subsystem: Transport, Outer Membrane Porin